# Fatty acid biosynthesis - Synechococcus sp. KORDI-49
KEGG pathway synr00061
Organism: Synechococcus sp. KORDI-49 (Prokaryotes > Bacteria > Cyanobacteriota > Synechococcus)
The steps and any description are KEGG's general ones. This genome's genes are matched to them by orthology.
Class: Metabolism > Lipid metabolism

Fatty acid biosynthesis, elongation (module M00083, complete in this genome)
Step 1: Acetyl-[acyl-carrier protein] + Malonyl-[acyl-carrier protein] => Acetoacetyl-[acp]. Acetyl-[acyl-carrier protein] + Malonyl-[acyl-carrier protein] <=> Acetoacetyl-[acp] + CO2 + Acyl-carrier protein (R04355, EC 2.3.1.179). Catalysed by 3-oxoacyl-[acyl-carrier-protein] synthase II: KR49_06570, KR49_09640.
Step 2: Acetoacetyl-[acp] <=> (3R)-3-Hydroxybutanoyl-[acyl-carrier protein]. (3R)-3-Hydroxybutanoyl-[acyl-carrier protein] + NADP+ <=> Acetoacetyl-[acp] + NADPH + H+ (R04533, EC 1.1.1.100). Catalysed by 3-oxoacyl-[acyl-carrier protein] reductase: KR49_12160.
Step 3: (3R)-3-Hydroxybutanoyl-[acyl-carrier protein] <=> But-2-enoyl-[acyl-carrier protein]. (3R)-3-Hydroxybutanoyl-[acyl-carrier protein] <=> But-2-enoyl-[acyl-carrier protein] + H2O (R04428, EC 4.2.1.59). Catalysed by 3-hydroxyacyl-[acyl-carrier-protein] dehydratase: KR49_05960.
Step 4: But-2-enoyl-[acyl-carrier protein] <=> Butyryl-[acp]. Butyryl-[acp] + NAD+ <=> But-2-enoyl-[acyl-carrier protein] + NADH + H+ (R04429, EC 1.3.1.9). Catalysed by enoyl-[acyl-carrier protein] reductase I: KR49_10060. Alternatively: Butyryl-[acp] + NADP+ <=> But-2-enoyl-[acyl-carrier protein] + NADPH + H+ (R04430, EC 1.3.1.10). Catalysed by enoyl-[acyl-carrier protein] reductase I: KR49_10060.
Step 5: Butyryl-[acp] + Malonyl-[acyl-carrier protein] => 3-Oxohexanoyl-[acp]. Butyryl-[acp] + Malonyl-[acyl-carrier protein] <=> 3-Oxohexanoyl-[acp] + CO2 + Acyl-carrier protein (R04952, EC 2.3.1.179). Catalysed by 3-oxoacyl-[acyl-carrier-protein] synthase II: KR49_06570, KR49_09640.
Step 6: 3-Oxohexanoyl-[acp] <=> (3R)-3-Hydroxyhexanoyl-[acyl-carrier protein]. (3R)-3-Hydroxyhexanoyl-[acyl-carrier protein] + NADP+ <=> 3-Oxohexanoyl-[acp] + NADPH + H+ (R04953, EC 1.1.1.100). Catalysed by 3-oxoacyl-[acyl-carrier protein] reductase: KR49_12160.
Step 7: (3R)-3-Hydroxyhexanoyl-[acyl-carrier protein] <=> trans-Hex-2-enoyl-[acp]. (3R)-3-Hydroxyhexanoyl-[acyl-carrier protein] <=> trans-Hex-2-enoyl-[acp] + H2O (R04954, EC 4.2.1.59). Catalysed by 3-hydroxyacyl-[acyl-carrier-protein] dehydratase: KR49_05960.
Step 8: trans-Hex-2-enoyl-[acp] <=> Hexanoyl-[acp]. Hexanoyl-[acp] + NAD+ <=> trans-Hex-2-enoyl-[acp] + NADH + H+ (R04955, EC 1.3.1.9). Catalysed by enoyl-[acyl-carrier protein] reductase I: KR49_10060. Alternatively: Hexanoyl-[acp] + NADP+ <=> trans-Hex-2-enoyl-[acp] + NADPH + H+ (R04956, EC 1.3.1.10). Catalysed by enoyl-[acyl-carrier protein] reductase I: KR49_10060.
Step 9: Hexanoyl-[acp] + Malonyl-[acyl-carrier protein] => 3-Oxooctanoyl-[acp]. Hexanoyl-[acp] + Malonyl-[acyl-carrier protein] <=> 3-Oxooctanoyl-[acp] + CO2 + Acyl-carrier protein (R04957, EC 2.3.1.179). Catalysed by 3-oxoacyl-[acyl-carrier-protein] synthase II: KR49_06570, KR49_09640.
Step 10: 3-Oxooctanoyl-[acp] <=> (3R)-3-Hydroxyoctanoyl-[acyl-carrier protein]. (3R)-3-Hydroxyoctanoyl-[acyl-carrier protein] + NADP+ <=> 3-Oxooctanoyl-[acp] + NADPH + H+ (R04536, EC 1.1.1.100). Catalysed by 3-oxoacyl-[acyl-carrier protein] reductase: KR49_12160.
Step 11: (3R)-3-Hydroxyoctanoyl-[acyl-carrier protein] <=> trans-Oct-2-enoyl-[acp]. (3R)-3-Hydroxyoctanoyl-[acyl-carrier protein] <=> trans-Oct-2-enoyl-[acp] + H2O (R04537, EC 4.2.1.59). Catalysed by 3-hydroxyacyl-[acyl-carrier-protein] dehydratase: KR49_05960.
Step 12: trans-Oct-2-enoyl-[acp] <=> Octanoyl-[acp]. Octanoyl-[acp] + NAD+ <=> trans-Oct-2-enoyl-[acp] + NADH + H+ (R04958, EC 1.3.1.9). Catalysed by enoyl-[acyl-carrier protein] reductase I: KR49_10060. Alternatively: Octanoyl-[acp] + NADP+ <=> trans-Oct-2-enoyl-[acp] + NADPH + H+ (R04959, EC 1.3.1.10). Catalysed by enoyl-[acyl-carrier protein] reductase I: KR49_10060.
Step 13: Octanoyl-[acp] + Malonyl-[acyl-carrier protein] => 3-Oxodecanoyl-[acp]. Octanoyl-[acp] + Malonyl-[acyl-carrier protein] <=> 3-Oxodecanoyl-[acp] + CO2 + Acyl-carrier protein (R04960, EC 2.3.1.179). Catalysed by 3-oxoacyl-[acyl-carrier-protein] synthase II: KR49_06570, KR49_09640.
Step 14: 3-Oxodecanoyl-[acp] <=> (3R)-3-Hydroxydecanoyl-[acyl-carrier protein]. (3R)-3-Hydroxydecanoyl-[acyl-carrier protein] + NADP+ <=> 3-Oxodecanoyl-[acp] + NADPH (R04534, EC 1.1.1.100). Catalysed by 3-oxoacyl-[acyl-carrier protein] reductase: KR49_12160.
Step 15: (3R)-3-Hydroxydecanoyl-[acyl-carrier protein] <=> trans-Dec-2-enoyl-[acp]. (3R)-3-Hydroxydecanoyl-[acyl-carrier protein] <=> trans-Dec-2-enoyl-[acp] + H2O (R04535, EC 4.2.1.59). Catalysed by 3-hydroxyacyl-[acyl-carrier-protein] dehydratase: KR49_05960.
Step 16: trans-Dec-2-enoyl-[acp] <=> Decanoyl-[acp]. Decanoyl-[acp] + NAD+ <=> trans-Dec-2-enoyl-[acp] + NADH + H+ (R04961, EC 1.3.1.9). Catalysed by enoyl-[acyl-carrier protein] reductase I: KR49_10060. Alternatively: Decanoyl-[acp] + NADP+ <=> trans-Dec-2-enoyl-[acp] + NADPH + H+ (R04962, EC 1.3.1.10). Catalysed by enoyl-[acyl-carrier protein] reductase I: KR49_10060.
Step 17: Decanoyl-[acp] + Malonyl-[acyl-carrier protein] => 3-Oxododecanoyl-[acp]. Decanoyl-[acp] + Malonyl-[acyl-carrier protein] <=> 3-Oxododecanoyl-[acp] + CO2 + Acyl-carrier protein (R04963, EC 2.3.1.179). Catalysed by 3-oxoacyl-[acyl-carrier-protein] synthase II: KR49_06570, KR49_09640.
Step 18: 3-Oxododecanoyl-[acp] <=> (3R)-3-Hydroxydodecanoyl-[acyl-carrier protein]. (3R)-3-Hydroxydodecanoyl-[acyl-carrier protein] + NADP+ <=> 3-Oxododecanoyl-[acp] + NADPH + H+ (R04964, EC 1.1.1.100). Catalysed by 3-oxoacyl-[acyl-carrier protein] reductase: KR49_12160.
Step 19: (3R)-3-Hydroxydodecanoyl-[acyl-carrier protein] <=> trans-Dodec-2-enoyl-[acp]. (3R)-3-Hydroxydodecanoyl-[acyl-carrier protein] <=> trans-Dodec-2-enoyl-[acp] + H2O (R04965, EC 4.2.1.59). Catalysed by 3-hydroxyacyl-[acyl-carrier-protein] dehydratase: KR49_05960.
Step 20: trans-Dodec-2-enoyl-[acp] <=> Dodecanoyl-[acyl-carrier protein]. Dodecanoyl-[acyl-carrier protein] + NAD+ <=> trans-Dodec-2-enoyl-[acp] + NADH + H+ (R04724, EC 1.3.1.9). Catalysed by enoyl-[acyl-carrier protein] reductase I: KR49_10060. Alternatively: Dodecanoyl-[acyl-carrier protein] + NADP+ <=> trans-Dodec-2-enoyl-[acp] + NADPH + H+ (R04725, EC 1.3.1.10). Catalysed by enoyl-[acyl-carrier protein] reductase I: KR49_10060.
Step 21: Dodecanoyl-[acyl-carrier protein] + Malonyl-[acyl-carrier protein] => 3-Oxotetradecanoyl-[acp]. Dodecanoyl-[acyl-carrier protein] + Malonyl-[acyl-carrier protein] <=> 3-Oxotetradecanoyl-[acp] + CO2 + Acyl-carrier protein (R04726, EC 2.3.1.179). Catalysed by 3-oxoacyl-[acyl-carrier-protein] synthase II: KR49_06570, KR49_09640.
Step 22: 3-Oxotetradecanoyl-[acp] <=> (3R)-3-Hydroxytetradecanoyl-[acyl-carrier protein]. (3R)-3-Hydroxytetradecanoyl-[acyl-carrier protein] + NADP+ <=> 3-Oxotetradecanoyl-[acp] + NADPH + H+ (R04566, EC 1.1.1.100). Catalysed by 3-oxoacyl-[acyl-carrier protein] reductase: KR49_12160.
Step 23: (3R)-3-Hydroxytetradecanoyl-[acyl-carrier protein] <=> trans-Tetradec-2-enoyl-[acp]. (3R)-3-Hydroxytetradecanoyl-[acyl-carrier protein] <=> trans-Tetradec-2-enoyl-[acp] + H2O (R04568, EC 4.2.1.59). Catalysed by 3-hydroxyacyl-[acyl-carrier-protein] dehydratase: KR49_05960.
Step 24: trans-Tetradec-2-enoyl-[acp] <=> Tetradecanoyl-[acp]. Tetradecanoyl-[acp] + NAD+ <=> trans-Tetradec-2-enoyl-[acp] + NADH + H+ (R04966, EC 1.3.1.9). Catalysed by enoyl-[acyl-carrier protein] reductase I: KR49_10060. Alternatively: Tetradecanoyl-[acp] + NADP+ <=> trans-Tetradec-2-enoyl-[acp] + NADPH + H+ (R04967, EC 1.3.1.10). Catalysed by enoyl-[acyl-carrier protein] reductase I: KR49_10060.
Step 25: Tetradecanoyl-[acp] + Malonyl-[acyl-carrier protein] => 3-Oxohexadecanoyl-[acp]. Tetradecanoyl-[acp] + Malonyl-[acyl-carrier protein] <=> 3-Oxohexadecanoyl-[acp] + CO2 + Acyl-carrier protein (R04968, EC 2.3.1.179). Catalysed by 3-oxoacyl-[acyl-carrier-protein] synthase II: KR49_06570, KR49_09640.
Step 26: 3-Oxohexadecanoyl-[acp] <=> (3R)-3-Hydroxypalmitoyl-[acyl-carrier protein]. (3R)-3-Hydroxypalmitoyl-[acyl-carrier protein] + NADP+ <=> 3-Oxohexadecanoyl-[acp] + NADPH + H+ (R04543, EC 1.1.1.100). Catalysed by 3-oxoacyl-[acyl-carrier protein] reductase: KR49_12160.
Step 27: (3R)-3-Hydroxypalmitoyl-[acyl-carrier protein] <=> trans-Hexadec-2-enoyl-[acp]. (3R)-3-Hydroxypalmitoyl-[acyl-carrier protein] <=> trans-Hexadec-2-enoyl-[acp] + H2O (R04544, EC 4.2.1.59). Catalysed by 3-hydroxyacyl-[acyl-carrier-protein] dehydratase: KR49_05960.
Step 28: trans-Hexadec-2-enoyl-[acp] <=> Hexadecanoyl-[acp]. Hexadecanoyl-[acp] + NAD+ <=> trans-Hexadec-2-enoyl-[acp] + NADH + H+ (R04969, EC 1.3.1.9). Catalysed by enoyl-[acyl-carrier protein] reductase I: KR49_10060. Alternatively: Hexadecanoyl-[acp] + NADP+ <=> trans-Hexadec-2-enoyl-[acp] + NADPH + H+ (R04970, EC 1.3.1.10). Catalysed by enoyl-[acyl-carrier protein] reductase I: KR49_10060.

Fatty acid biosynthesis, initiation (module M00082, complete in this genome)
Step 1: Acetyl-CoA <=> Malonyl-CoA. ATP + Acetyl-CoA + HCO3- <=> ADP + Orthophosphate + Malonyl-CoA (R00742, EC 6.4.1.2). Catalysed by acetyl-CoA carboxylase, biotin carboxylase subunit: KR49_06785; acetyl-CoA carboxylase carboxyl transferase subunit alpha: KR49_12755; acetyl-CoA carboxylase carboxyl transferase subunit beta: KR49_04450; acetyl-CoA carboxylase biotin carboxyl carrier protein: KR49_09070.
Step 2: Malonyl-CoA => Malonyl-[acyl-carrier protein]. Malonyl-CoA + Acyl-carrier protein <=> CoA + Malonyl-[acyl-carrier protein] (R01626, EC 2.3.1.39). Catalysed by [acyl-carrier-protein] S-malonyltransferase: KR49_07525.
Step 3: From the substrate of step 1: Acetyl-CoA => Acetyl-[acyl-carrier protein]. Reaction R01624. No gene is listed for this step.
Step 4: Acetyl-[acyl-carrier protein] + Malonyl-[acyl-carrier protein] => Acetoacetyl-[acp]. Reaction R04355 (KR49_06570, KR49_09640), as in step 1 of module M00083.
Alternative to steps 3-4: Acetyl-CoA + Malonyl-[acyl-carrier protein] => Acetoacetyl-[acp]. Acetyl-CoA + Malonyl-[acyl-carrier protein] <=> Acetoacetyl-[acp] + CoA + CO2 (R10707, EC 2.3.1.180). Catalysed by 3-oxoacyl-[acyl-carrier-protein] synthase III: KR49_07520.

Further reactions
Hexadecanoic acid => Palmitoyl-CoA. ATP + Hexadecanoic acid + CoA <=> AMP + Palmitoyl-CoA + Diphosphate (R01280, EC 6.2.1.3). Catalysed by long-chain-fatty-acid---CoA ligase: KR49_05220.
Acyl-[acyl-carrier protein] + Malonyl-[acyl-carrier protein] => 3-Oxoacyl-[acyl-carrier protein]. Acyl-[acyl-carrier protein] + Malonyl-[acyl-carrier protein] <=> 3-Oxoacyl-[acyl-carrier protein] + CO2 + Acyl-carrier protein (R02768, EC 2.3.1.179). Catalysed by 3-oxoacyl-[acyl-carrier-protein] synthase II: KR49_06570, KR49_09640.
3-Oxoacyl-[acyl-carrier protein] <=> (3R)-3-Hydroxyacyl-[acyl-carrier protein]. (3R)-3-Hydroxyacyl-[acyl-carrier protein] + NADP+ <=> 3-Oxoacyl-[acyl-carrier protein] + NADPH + H+ (R02767, EC 1.1.1.100). Catalysed by 3-oxoacyl-[acyl-carrier protein] reductase: KR49_12160.
(3R)-3-Hydroxyacyl-[acyl-carrier protein] <=> trans-2,3-Dehydroacyl-[acyl-carrier protein]. (3R)-3-Hydroxyacyl-[acyl-carrier protein] <=> trans-2,3-Dehydroacyl-[acyl-carrier protein] + H2O (R10208, EC 4.2.1.59). Catalysed by 3-hydroxyacyl-[acyl-carrier-protein] dehydratase: KR49_05960.
trans-2,3-Dehydroacyl-[acyl-carrier protein] <=> Acyl-[acyl-carrier protein]. Acyl-[acyl-carrier protein] + NAD+ <=> trans-2,3-Dehydroacyl-[acyl-carrier protein] + NADH + H+ (R01403, EC 1.3.1.9). Catalysed by enoyl-[acyl-carrier protein] reductase I: KR49_10060.
trans-2,3-Dehydroacyl-[acyl-carrier protein] <=> Acyl-[acyl-carrier protein]. Acyl-[acyl-carrier protein] + NADP+ <=> trans-2,3-Dehydroacyl-[acyl-carrier protein] + NADPH + H+ (R01404, EC 1.3.1.10). Catalysed by enoyl-[acyl-carrier protein] reductase I: KR49_10060.
Hexadecanoyl-[acp] + Malonyl-[acyl-carrier protein] => 3-Oxostearoyl-[acp]. Hexadecanoyl-[acp] + Malonyl-[acyl-carrier protein] <=> 3-Oxostearoyl-[acp] + Acyl-carrier protein + CO2 (R07762, EC 2.3.1.179). Catalysed by 3-oxoacyl-[acyl-carrier-protein] synthase II: KR49_06570, KR49_09640.
3-Oxostearoyl-[acp] <=> (3R)-3-Hydroxyoctadecanoyl-[acyl-carrier protein]. 3-Oxostearoyl-[acp] + NADPH + H+ <=> (3R)-3-Hydroxyoctadecanoyl-[acyl-carrier protein] + NADP+ (R07763, EC 1.1.1.100). Catalysed by 3-oxoacyl-[acyl-carrier protein] reductase: KR49_12160.
(3R)-3-Hydroxyoctadecanoyl-[acyl-carrier protein] <=> (2E)-Octadecenoyl-[acp]. (3R)-3-Hydroxyoctadecanoyl-[acyl-carrier protein] <=> (2E)-Octadecenoyl-[acp] + H2O (R07764, EC 2.3.1.-, 4.2.1.-). Catalysed by 3-hydroxyacyl-[acyl-carrier-protein] dehydratase: KR49_05960.
(2E)-Octadecenoyl-[acp] <=> Octadecanoyl-[acyl-carrier protein]. (2E)-Octadecenoyl-[acp] + NADH + H+ <=> Octadecanoyl-[acyl-carrier protein] + NAD+ (R07765, EC 1.3.1.9). Catalysed by enoyl-[acyl-carrier protein] reductase I: KR49_10060.
Long-chain fatty acid => Long-chain acyl-CoA. ATP + Long-chain fatty acid + CoA <=> AMP + Diphosphate + Long-chain acyl-CoA (R00390, EC 6.2.1.3). Catalysed by long-chain-fatty-acid---CoA ligase: KR49_05220.

Other genes on the map
KR49_06565: acyl carrier protein [K02078]
KR49_09645: acyl carrier protein [K02078]

Compounds on the reference map, across all species
Acetyl-CoA; Malonyl-CoA; Palmitoyl-CoA; Acyl-[acyl-carrier protein]; Acyl-carrier protein; Hexadecanoic acid; Malonate; Long-chain fatty acid; 3-Oxoacyl-[acyl-carrier protein]; trans-2,3-Dehydroacyl-[acyl-carrier protein]; (9Z)-Octadecenoic acid; Oleoyl-[acyl-carrier protein]; Malonyl-[acyl-carrier protein]; (3R)-3-Hydroxyacyl-[acyl-carrier protein]; Octadecanoic acid; Decanoic acid; Dodecanoic acid; Long-chain acyl-CoA; Acetyl-[acyl-carrier protein]; Octadecanoyl-[acyl-carrier protein]; cis-Dec-3-enoyl-[acp]; But-2-enoyl-[acyl-carrier protein]; (3R)-3-Hydroxybutanoyl-[acyl-carrier protein]; (3R)-3-Hydroxydecanoyl-[acyl-carrier protein]; (3R)-3-Hydroxyoctanoyl-[acyl-carrier protein]; (3R)-3-Hydroxypalmitoyl-[acyl-carrier protein]; (3R)-3-Hydroxytetradecanoyl-[acyl-carrier protein]; Dodecanoyl-[acyl-carrier protein]; Acetoacetyl-[acp]; Butyryl-[acp]; 3-Oxohexanoyl-[acp]; (3R)-3-Hydroxyhexanoyl-[acyl-carrier protein]; trans-Hex-2-enoyl-[acp]; Hexanoyl-[acp]; 3-Oxooctanoyl-[acp]; trans-Oct-2-enoyl-[acp]; Octanoyl-[acp]; 3-Oxodecanoyl-[acp]; trans-Dec-2-enoyl-[acp]; Decanoyl-[acp]; 3-Oxododecanoyl-[acp]; (3R)-3-Hydroxydodecanoyl-[acyl-carrier protein]; trans-Dodec-2-enoyl-[acp]; 3-Oxotetradecanoyl-[acp]; trans-Tetradec-2-enoyl-[acp]; Tetradecanoyl-[acp]; 3-Oxohexadecanoyl-[acp]; trans-Hexadec-2-enoyl-[acp]; Hexadecanoyl-[acp]; Octanoic acid; Tetradecanoic acid; (9Z)-Hexadecenoic acid; 3-Oxostearoyl-[acp]; (3R)-3-Hydroxyoctadecanoyl-[acyl-carrier protein]; (2E)-Octadecenoyl-[acp]; Hexadecenoyl-[acyl-carrier protein]; Long-chain acyl-[acyl-carrier protein]; n-7 Unsaturated acyl-[acyl-carrier protein]

Modules complete in this genome
beta-Oxidation, acyl-CoA synthesis (M00086)
Fatty acid biosynthesis, initiation (M00082)
Fatty acid biosynthesis, elongation (M00083)

Related pathways
Citrate cycle (TCA cycle); Fatty acid degradation; beta-Alanine metabolism; Glycerolipid metabolism; Glycerophospholipid metabolism; Pyruvate metabolism; Lipoic acid metabolism
